Shewanella_baltica_S4_bc04_testmultiplegenomes (TheMEMOLab/SalmonMicrobialGenomeAtlas_SMGA): Others
Organism: Shewanella baltica
3 reactions and 2 genes.

reaction | equation | compartment | EC | gene rule | PMID
NADPH protein-disulfide oxidoreductase | Nicotinamide adenine dinucleotide phosphate + Protein dithiol ⇌ proton + Nicotinamide adenine dinucleotide phosphate - reduced + Protein disulfide | cytosol | - | Shewanella_baltica_S4_bc04__testmultiplegenomes.RAST.CDS.5035 | -
RE3351C | 5-Hydroxyisourate + Water ⇌ (R)-Allantoin + Carbon dioxide | cytosol | - | - | -
Peptide-methionine thioredoxin-disulfide S-oxidoreductase | Water + Peptide-L-methionine + Oxidized thioredoxin ⇌ Peptide-L-methionine (R)-S-oxide + Reduced thioredoxin | cytosol | - | Shewanella_baltica_S4_bc04__testmultiplegenomes.RAST.CDS.3313 | -